One subsystem of AGORA2 Parabacteroides goldsteinii ERR2230163, a genome-scale metabolic model of Parabacteroides goldsteinii ERR2230163, version 2.01: 102 reactions and 15 genes.
Reactions are grouped by the subsystem they have in other AGORA2 strains.

1. enoyl-[acyl-carrier-protein] reductase (NADH) (n-C10:0), EC 1.3.1.9
   proton + Nicotinamide adenine dinucleotide - reduced + trans-Dec-2-enoyl-[acyl-carrier protein] => Decanoyl-ACP (n-C10:0ACP) + Nicotinamide adenine dinucleotide  (cytoplasm)
   Genes: ERR2230163.contigs.RAST.CDS.441
   MetaNetX MNXR68768

2. 3-oxoacyl-[acyl-carrier-protein] synthase (n-C12:0), EC 2.3.1.41
   Decanoyl-ACP (n-C10:0ACP) + proton + Malonyl-[acyl-carrier protein] => 3-Oxododecanoyl-[acyl-carrier protein] + acyl carrier protein + Carbon dioxide  (cytoplasm)
   Genes: (ERR2230163.contigs.RAST.CDS.4271 or ERR2230163.contigs.RAST.CDS.4353) and ERR2230163.contigs.RAST.CDS.2286
   MetaNetX MNXR81381

3. 3-oxoacyl-[acyl-carrier-protein] reductase (n-C12:0), EC 1.1.1.100
   3-Oxododecanoyl-[acyl-carrier protein] + proton + Nicotinamide adenine dinucleotide phosphate - reduced <=> (R)-3-Hydroxydodecanoyl-[acyl-carrier protein] + Nicotinamide adenine dinucleotide phosphate  (cytoplasm)
   Genes: ERR2230163.contigs.RAST.CDS.5338 or ERR2230163.contigs.RAST.CDS.32 or ERR2230163.contigs.RAST.CDS.4354 or ERR2230163.contigs.RAST.CDS.628 or ERR2230163.contigs.RAST.CDS.894
   MetaNetX MNXR68184

4. Fatty-acyl-ACP synthase (n-C14:0ACP), reversed
   acyl carrier protein + Carbon dioxide + Water + Myristoyl-ACP (n-C14:0ACP) + 2 Nicotinamide adenine dinucleotide phosphate => Dodecanoyl-ACP (n-C12:0ACP) + 3 proton + Malonyl-[acyl-carrier protein] + 2 Nicotinamide adenine dinucleotide phosphate - reduced  (cytoplasm)
   MetaNetX MNXR55397

5. 3-oxoacyl-[acyl-carrier-protein] synthase (n-C14:0), EC 2.3.1.41
   Dodecanoyl-ACP (n-C12:0ACP) + proton + Malonyl-[acyl-carrier protein] => 3-Oxotetradecanoyl-[acyl-carrier protein] + acyl carrier protein + Carbon dioxide  (cytoplasm)
   Genes: ERR2230163.contigs.RAST.CDS.2286 and (ERR2230163.contigs.RAST.CDS.4271 or ERR2230163.contigs.RAST.CDS.4353)
   MetaNetX MNXR81382

6. 3-oxoacyl-[acyl-carrier-protein] reductase (n-C14:0), EC 1.1.1.100
   3-Oxotetradecanoyl-[acyl-carrier protein] + proton + Nicotinamide adenine dinucleotide phosphate - reduced <=> (R)-3-Hydroxytetradecanoyl-[acyl-carrier protein] + Nicotinamide adenine dinucleotide phosphate  (cytoplasm)
   Genes: ERR2230163.contigs.RAST.CDS.894 or ERR2230163.contigs.RAST.CDS.5338 or ERR2230163.contigs.RAST.CDS.32 or ERR2230163.contigs.RAST.CDS.4354 or ERR2230163.contigs.RAST.CDS.628
   MetaNetX MNXR68185

7. 3-oxoacyl-[acyl-carrier-protein] synthase (n-C10:0), EC 2.3.1.41
   proton + Malonyl-[acyl-carrier protein] + Octanoyl-ACP (n-C8:0ACP) => 3-Oxodecanoyl-[acyl-carrier protein] + acyl carrier protein + Carbon dioxide  (cytoplasm)
   Genes: (ERR2230163.contigs.RAST.CDS.4271 or ERR2230163.contigs.RAST.CDS.4353) and ERR2230163.contigs.RAST.CDS.2286
   MetaNetX MNXR81380

8. 3-oxoacyl-[acyl-carrier-protein] reductase (n-C10:0), EC 1.1.1.100
   3-Oxodecanoyl-[acyl-carrier protein] + proton + Nicotinamide adenine dinucleotide phosphate - reduced <=> (R)-3-Hydroxydecanoyl-[acyl-carrier protein] + Nicotinamide adenine dinucleotide phosphate  (cytoplasm)
   Genes: ERR2230163.contigs.RAST.CDS.32 or ERR2230163.contigs.RAST.CDS.4354 or ERR2230163.contigs.RAST.CDS.628 or ERR2230163.contigs.RAST.CDS.5338 or ERR2230163.contigs.RAST.CDS.894
   MetaNetX MNXR68183

9. 10-methyl-undecanoyl-ACPmalonyl-[acyl-carrier-protein] C-acyltransferase (decarboxylating), EC 2.3.1.41
   10-methyl-undecanoyl-ACP + proton + Malonyl-[acyl-carrier protein] => 12-methyl-3-oxo-tridecanoyl-ACP + acyl carrier protein + Carbon dioxide  (cytoplasm)
   Genes: ERR2230163.contigs.RAST.CDS.2286 and (ERR2230163.contigs.RAST.CDS.4353 or ERR2230163.contigs.RAST.CDS.4271)
   MetaNetX MNXR47572

10. 12-methyl-3-oxo-tridecanoyl-ACPNADP+ oxidoreductase, EC 1.1.1.100
   12-methyl-3-oxo-tridecanoyl-ACP + proton + Nicotinamide adenine dinucleotide phosphate - reduced <=> 12-methyl-3-hydroxy-tridecanoyl-ACP + Nicotinamide adenine dinucleotide phosphate  (cytoplasm)
   Genes: ERR2230163.contigs.RAST.CDS.32 or ERR2230163.contigs.RAST.CDS.4354 or ERR2230163.contigs.RAST.CDS.628 or ERR2230163.contigs.RAST.CDS.5338 or ERR2230163.contigs.RAST.CDS.894
   MetaNetX MNXR27700

11. 10-methyl-dodecanoyl-ACPmalonyl-[acyl-carrier-protein] C-acyltransferase (decarboxylating), EC 2.3.1.41
   10-methyl-dodecanoyl-ACP + proton + Malonyl-[acyl-carrier protein] => 12-methyl-3-oxo-tetra-decanoyl-ACP + acyl carrier protein + Carbon dioxide  (cytoplasm)
   Genes: (ERR2230163.contigs.RAST.CDS.4271 or ERR2230163.contigs.RAST.CDS.4353) and ERR2230163.contigs.RAST.CDS.2286
   MetaNetX MNXR47558

12. 12-methyl-3-oxo-tetra-decanoyl-ACPNADP+ oxidoreductase, EC 1.1.1.100
   12-methyl-3-oxo-tetra-decanoyl-ACP + proton + Nicotinamide adenine dinucleotide phosphate - reduced <=> 12-methyl-3-hydroxy-tetra-decanoyl-ACP + Nicotinamide adenine dinucleotide phosphate  (cytoplasm)
   Genes: ERR2230163.contigs.RAST.CDS.894 or ERR2230163.contigs.RAST.CDS.4354 or ERR2230163.contigs.RAST.CDS.32 or ERR2230163.contigs.RAST.CDS.628 or ERR2230163.contigs.RAST.CDS.5338
   MetaNetX MNXR27650

13. 12-methyl-3-hydroxy-tetra-decanoyl-ACP hydro-lyase, EC 4.2.1.59
   12-methyl-3-hydroxy-tetra-decanoyl-ACP => 12-methyl-trans-tetra-dec-2-enoyl-ACP + Water  (cytoplasm)
   MetaNetX MNXR27651

14. 12-methyl-trans-tetra-dec-2-enoyl-ACPNAD+ oxidoreductase (A-specific), EC 1.3.1.9
   12-methyl-trans-tetra-dec-2-enoyl-ACP + proton + Nicotinamide adenine dinucleotide - reduced => 12-methyl-tetra-decanoyl-ACP + Nicotinamide adenine dinucleotide  (cytoplasm)
   Genes: ERR2230163.contigs.RAST.CDS.441
   MetaNetX MNXR27711

15. 12-methyl-tetra-decanoyl-ACPmalonyl-[acyl-carrier-protein] C-acyltransferase (decarboxylating), EC 2.3.1.41
   12-methyl-tetra-decanoyl-ACP + proton + Malonyl-[acyl-carrier protein] => 14-methyl-3-oxo-hexa-decanoyl-ACP + acyl carrier protein + Carbon dioxide  (cytoplasm)
   Genes: ERR2230163.contigs.RAST.CDS.2286 and (ERR2230163.contigs.RAST.CDS.4271 or ERR2230163.contigs.RAST.CDS.4353)
   MetaNetX MNXR47559

16. 14-methyl-3-oxo-hexa-decanoyl-ACPNADP+ oxidoreductase, EC 1.1.1.100
   14-methyl-3-oxo-hexa-decanoyl-ACP + proton + Nicotinamide adenine dinucleotide phosphate - reduced <=> 14-methyl-3-hydroxy-hexa-decanoyl-ACP + Nicotinamide adenine dinucleotide phosphate  (cytoplasm)
   Genes: ERR2230163.contigs.RAST.CDS.894 or ERR2230163.contigs.RAST.CDS.4354 or ERR2230163.contigs.RAST.CDS.628 or ERR2230163.contigs.RAST.CDS.32 or ERR2230163.contigs.RAST.CDS.5338
   MetaNetX MNXR27654

17. 14-methyl-3-hydroxy-hexa-decanoyl-ACP hydro-lyase, EC 4.2.1.59
   14-methyl-3-hydroxy-hexa-decanoyl-ACP => 14-methyl-trans-hexa-dec-2-enoyl-ACP + Water  (cytoplasm)
   MetaNetX MNXR27655

18. 14-methyl-trans-hexa-dec-2-enoyl-ACPNAD+ oxidoreductase (A-specific), EC 1.3.1.9
   14-methyl-trans-hexa-dec-2-enoyl-ACP + proton + Nicotinamide adenine dinucleotide - reduced => 14-methyl-hexa-decanoyl-ACP + Nicotinamide adenine dinucleotide  (cytoplasm)
   Genes: ERR2230163.contigs.RAST.CDS.441
   MetaNetX MNXR27712

19. 11-methyl-dodecanoyl-ACPmalonyl-[acyl-carrier-protein] C-acyltransferase (decarboxylating), EC 2.3.1.41
   11-methyl-dodecanoyl-ACP + proton + Malonyl-[acyl-carrier protein] => 13-methyl-3-oxo-tetra-decanoyl-ACP + acyl carrier protein + Carbon dioxide  (cytoplasm)
   Genes: (ERR2230163.contigs.RAST.CDS.4271 or ERR2230163.contigs.RAST.CDS.4353) and ERR2230163.contigs.RAST.CDS.2286
   MetaNetX MNXR47565

20. 13-methyl-3-oxo-tetra-decanoyl-ACPNADP+ oxidoreductase, EC 1.1.1.100
   13-methyl-3-oxo-tetra-decanoyl-ACP + proton + Nicotinamide adenine dinucleotide phosphate - reduced <=> 13-methyl-3-hydroxy-tetra-decanoyl-ACP + Nicotinamide adenine dinucleotide phosphate  (cytoplasm)
   Genes: ERR2230163.contigs.RAST.CDS.894 or ERR2230163.contigs.RAST.CDS.5338 or ERR2230163.contigs.RAST.CDS.4354 or ERR2230163.contigs.RAST.CDS.628 or ERR2230163.contigs.RAST.CDS.32
   MetaNetX MNXR27675

21. 13-methyl-3-hydroxy-tetra-decanoyl-ACP hydro-lyase, EC 4.2.1.59
   13-methyl-3-hydroxy-tetra-decanoyl-ACP => 13-methyl-trans-tetra-dec-2-enoyl-ACP + Water  (cytoplasm)
   MetaNetX MNXR27676

22. 13-methyl-trans-tetra-dec-2-enoyl-ACPNAD+ oxidoreductase (A-specific), EC 1.3.1.9
   13-methyl-trans-tetra-dec-2-enoyl-ACP + proton + Nicotinamide adenine dinucleotide - reduced => 13-methyl-tetra-decanoyl-ACP + Nicotinamide adenine dinucleotide  (cytoplasm)
   Genes: ERR2230163.contigs.RAST.CDS.441
   MetaNetX MNXR27717

23. 13-methyl-tetra-decanoyl-ACPmalonyl-[acyl-carrier-protein] C-acyltransferase (decarboxylating), EC 2.3.1.41
   13-methyl-tetra-decanoyl-ACP + proton + Malonyl-[acyl-carrier protein] => 15-methyl-3-oxo-hexa-decanoyl-ACP + acyl carrier protein + Carbon dioxide  (cytoplasm)
   Genes: (ERR2230163.contigs.RAST.CDS.4271 or ERR2230163.contigs.RAST.CDS.4353) and ERR2230163.contigs.RAST.CDS.2286
   MetaNetX MNXR47566

24. 15-methyl-3-oxo-hexa-decanoyl-ACPNADP+ oxidoreductase, EC 1.1.1.100
   15-methyl-3-oxo-hexa-decanoyl-ACP + proton + Nicotinamide adenine dinucleotide phosphate - reduced <=> 15-methyl-3-hydroxy-hexa-decanoyl-ACP + Nicotinamide adenine dinucleotide phosphate  (cytoplasm)
   Genes: ERR2230163.contigs.RAST.CDS.5338 or ERR2230163.contigs.RAST.CDS.628 or ERR2230163.contigs.RAST.CDS.4354 or ERR2230163.contigs.RAST.CDS.32 or ERR2230163.contigs.RAST.CDS.894
   MetaNetX MNXR27679

25. 15-methyl-3-hydroxy-hexa-decanoyl-ACP hydro-lyase, EC 4.2.1.59
   15-methyl-3-hydroxy-hexa-decanoyl-ACP => 15-methyl-trans-hexa-dec-2-enoyl-ACP + Water  (cytoplasm)
   MetaNetX MNXR27680

26. 15-methyl-trans-hexa-dec-2-enoyl-ACPNAD+ oxidoreductase (A-specific), EC 1.3.1.9
   15-methyl-trans-hexa-dec-2-enoyl-ACP + proton + Nicotinamide adenine dinucleotide - reduced => 15-methyl-hexa-decanoyl-ACP + Nicotinamide adenine dinucleotide  (cytoplasm)
   Genes: ERR2230163.contigs.RAST.CDS.441
   MetaNetX MNXR27718

27. 12-methyl-tridecanoyl-ACPmalonyl-[acyl-carrier-protein] C-acyltransferase (decarboxylating), EC 2.3.1.41
   12-methyl-tridecanoyl-ACP + proton + Malonyl-[acyl-carrier protein] => 14-methyl-3-oxo-pentadecanoyl-ACP + acyl carrier protein + Carbon dioxide  (cytoplasm)
   Genes: ERR2230163.contigs.RAST.CDS.2286 and (ERR2230163.contigs.RAST.CDS.4271 or ERR2230163.contigs.RAST.CDS.4353)
   MetaNetX MNXR47573

28. 14-methyl-3-oxo-pentadecanoyl-ACPNADP+ oxidoreductase, EC 1.1.1.100
   14-methyl-3-oxo-pentadecanoyl-ACP + proton + Nicotinamide adenine dinucleotide phosphate - reduced <=> 14-methyl-3-hydroxy-pentadecanoyl-ACP + Nicotinamide adenine dinucleotide phosphate  (cytoplasm)
   Genes: ERR2230163.contigs.RAST.CDS.894 or ERR2230163.contigs.RAST.CDS.5338 or ERR2230163.contigs.RAST.CDS.4354 or ERR2230163.contigs.RAST.CDS.628 or ERR2230163.contigs.RAST.CDS.32
   MetaNetX MNXR27704

29. 3-oxoacyl-[acyl-carrier-protein] synthase (n-C16:0), EC 2.3.1.41
   proton + Malonyl-[acyl-carrier protein] + Myristoyl-ACP (n-C14:0ACP) => 3-Oxohexadecanoyl-[acyl-carrier protein] + acyl carrier protein + Carbon dioxide  (cytoplasm)
   Genes: (ERR2230163.contigs.RAST.CDS.4353 or ERR2230163.contigs.RAST.CDS.4271) and ERR2230163.contigs.RAST.CDS.2286
   MetaNetX MNXR81383

30. 3-oxoacyl-[acyl-carrier-protein] reductase (n-C16:0), EC 1.1.1.100
   3-Oxohexadecanoyl-[acyl-carrier protein] + proton + Nicotinamide adenine dinucleotide phosphate - reduced <=> R-3-hydroxypalmitoyl-[acyl-carrier protein] + Nicotinamide adenine dinucleotide phosphate  (cytoplasm)
   Genes: ERR2230163.contigs.RAST.CDS.894 or ERR2230163.contigs.RAST.CDS.32 or ERR2230163.contigs.RAST.CDS.4354 or ERR2230163.contigs.RAST.CDS.628 or ERR2230163.contigs.RAST.CDS.5338
   MetaNetX MNXR68186

31. 3-oxoacyl-[acyl-carrier-protein] synthase (n-C18:0), EC 2.3.1.41
   proton + Malonyl-[acyl-carrier protein] + Palmitoyl-ACP (n-C16:0ACP) => 3-Oxooctadecanoyl-[acyl-carrier protein] + acyl carrier protein + Carbon dioxide  (cytoplasm)
   Genes: ERR2230163.contigs.RAST.CDS.2286 and (ERR2230163.contigs.RAST.CDS.4353 or ERR2230163.contigs.RAST.CDS.4271)
   MetaNetX MNXR79893

32. 3-oxoacyl-[acyl-carrier-protein] reductase (n-C18:0), EC 1.1.1.100
   3-Oxooctadecanoyl-[acyl-carrier protein] + proton + Nicotinamide adenine dinucleotide phosphate - reduced <=> (R)-3-Hydroxyoctadecanoyl-[acyl-carrier protein] + Nicotinamide adenine dinucleotide phosphate  (cytoplasm)
   Genes: ERR2230163.contigs.RAST.CDS.894 or ERR2230163.contigs.RAST.CDS.5338 or ERR2230163.contigs.RAST.CDS.4354 or ERR2230163.contigs.RAST.CDS.628 or ERR2230163.contigs.RAST.CDS.32
   MetaNetX MNXR27735

33. 2-methylpropionyl-ACPmalonyl-[acyl-carrier-protein] C-acyltransferase (decarboxylating), EC 2.3.1.41
   2-methylpropionyl-ACP,isobutyryl-ACP + proton + Malonyl-[acyl-carrier protein] => 4-methyl-3-oxo-pentanoyl-ACP + acyl carrier protein + Carbon dioxide  (cytoplasm)
   Genes: ERR2230163.contigs.RAST.CDS.2286 and (ERR2230163.contigs.RAST.CDS.4353 or ERR2230163.contigs.RAST.CDS.4271)
   MetaNetX MNXR47568

34. 4-methyl-3-oxo-pentanoyl-ACPNADP+ oxidoreductase, EC 1.1.1.100
   4-methyl-3-oxo-pentanoyl-ACP + proton + Nicotinamide adenine dinucleotide phosphate - reduced <=> 4-methyl-3-hydroxy-pentanoyl-ACP + Nicotinamide adenine dinucleotide phosphate  (cytoplasm)
   Genes: ERR2230163.contigs.RAST.CDS.894 or ERR2230163.contigs.RAST.CDS.5338 or ERR2230163.contigs.RAST.CDS.32 or ERR2230163.contigs.RAST.CDS.4354 or ERR2230163.contigs.RAST.CDS.628
   MetaNetX MNXR27684

35. 3-methylbutanoyl-ACPmalonyl-[acyl-carrier-protein] C-acyltransferase (decarboxylating), EC 2.3.1.41
   3-methylbutanoyl-ACP,isovaleryl-ACP + proton + Malonyl-[acyl-carrier protein] => 5-methyl-3-oxo-hexanoyl-ACP + acyl carrier protein + Carbon dioxide  (cytoplasm)
   Genes: ERR2230163.contigs.RAST.CDS.2286 and (ERR2230163.contigs.RAST.CDS.4271 or ERR2230163.contigs.RAST.CDS.4353)
   MetaNetX MNXR47561

36. 5-methyl-3-oxo-hexanoyl-ACPNADP+ oxidoreductase, EC 1.1.1.100
   5-methyl-3-oxo-hexanoyl-ACP + proton + Nicotinamide adenine dinucleotide phosphate - reduced <=> 5-methyl-3-hydroxy-hexanoyl-ACP + Nicotinamide adenine dinucleotide phosphate  (cytoplasm)
   Genes: ERR2230163.contigs.RAST.CDS.894 or ERR2230163.contigs.RAST.CDS.32 or ERR2230163.contigs.RAST.CDS.4354 or ERR2230163.contigs.RAST.CDS.628 or ERR2230163.contigs.RAST.CDS.5338
   MetaNetX MNXR27659

37. 5-methyl-3-hydroxy-hexanoyl-ACP hydro-lyase, EC 4.2.1.59
   5-methyl-3-hydroxy-hexanoyl-ACP => 5-methyl-trans-hex-2-enoyl-ACP + Water  (cytoplasm)
   MetaNetX MNXR27660

38. 5-methyl-trans-hex-2-enoyl-ACPNAD+ oxidoreductase (A-specific), EC 1.3.1.9
   5-methyl-trans-hex-2-enoyl-ACP + proton + Nicotinamide adenine dinucleotide - reduced => 5-methyl-hexanoyl-ACP + Nicotinamide adenine dinucleotide  (cytoplasm)
   Genes: ERR2230163.contigs.RAST.CDS.441
   MetaNetX MNXR27713

39. 5-methyl-hexanoyl-ACPmalonyl-[acyl-carrier-protein] C-acyltransferase (decarboxylating), EC 2.3.1.41
   5-methyl-hexanoyl-ACP + proton + Malonyl-[acyl-carrier protein] => 7-methyl-3-oxo-octanoyl-ACP + acyl carrier protein + Carbon dioxide  (cytoplasm)
   Genes: ERR2230163.contigs.RAST.CDS.2286 and (ERR2230163.contigs.RAST.CDS.4271 or ERR2230163.contigs.RAST.CDS.4353)
   MetaNetX MNXR47562

40. 7-methyl-3-oxo-octanoyl-ACPNADP+ oxidoreductase, EC 1.1.1.100
   7-methyl-3-oxo-octanoyl-ACP + proton + Nicotinamide adenine dinucleotide phosphate - reduced <=> 7-methyl-3-hydroxy-octanoyl-ACP + Nicotinamide adenine dinucleotide phosphate  (cytoplasm)
   Genes: ERR2230163.contigs.RAST.CDS.5338 or ERR2230163.contigs.RAST.CDS.628 or ERR2230163.contigs.RAST.CDS.4354 or ERR2230163.contigs.RAST.CDS.32 or ERR2230163.contigs.RAST.CDS.894
   MetaNetX MNXR27663

41. 7-methyl-3-hydroxy-octanoyl-ACP hydro-lyase, EC 4.2.1.59
   7-methyl-3-hydroxy-octanoyl-ACP => 7-methyl-trans-oct-2-enoyl-ACP + Water  (cytoplasm)
   MetaNetX MNXR27664

42. 7-methyl-trans-oct-2-enoyl-ACPNAD+ oxidoreductase (A-specific), EC 1.3.1.9
   7-methyl-trans-oct-2-enoyl-ACP + proton + Nicotinamide adenine dinucleotide - reduced => 7-methyl-octanoyl-ACP + Nicotinamide adenine dinucleotide  (cytoplasm)
   Genes: ERR2230163.contigs.RAST.CDS.441
   MetaNetX MNXR27714

43. 7-methyl-octanoyl-ACPmalonyl-[acyl-carrier-protein] C-acyltransferase (decarboxylating), EC 2.3.1.41
   7-methyl-octanoyl-ACP + proton + Malonyl-[acyl-carrier protein] => 9-methyl-3-oxo-decanoyl-ACP + acyl carrier protein + Carbon dioxide  (cytoplasm)
   Genes: ERR2230163.contigs.RAST.CDS.2286 and (ERR2230163.contigs.RAST.CDS.4271 or ERR2230163.contigs.RAST.CDS.4353)
   MetaNetX MNXR47563

44. 9-methyl-3-oxo-decanoyl-ACPNADP+ oxidoreductase, EC 1.1.1.100
   9-methyl-3-oxo-decanoyl-ACP + proton + Nicotinamide adenine dinucleotide phosphate - reduced <=> 9-methyl-3-hydroxy-decanoyl-ACP + Nicotinamide adenine dinucleotide phosphate  (cytoplasm)
   Genes: ERR2230163.contigs.RAST.CDS.894 or ERR2230163.contigs.RAST.CDS.32 or ERR2230163.contigs.RAST.CDS.4354 or ERR2230163.contigs.RAST.CDS.628 or ERR2230163.contigs.RAST.CDS.5338
   MetaNetX MNXR27667

45. 9-methyl-3-hydroxy-decanoyl-ACP hydro-lyase, EC 4.2.1.59
   9-methyl-3-hydroxy-decanoyl-ACP => 9-methyl-trans-dec-2-enoyl-ACP + Water  (cytoplasm)
   MetaNetX MNXR27668

46. 9-methyl-trans-dec-2-enoyl-ACPNAD+ oxidoreductase (A-specific), EC 1.3.1.9
   9-methyl-trans-dec-2-enoyl-ACP + proton + Nicotinamide adenine dinucleotide - reduced => 9-methyl-decanoyl-ACP + Nicotinamide adenine dinucleotide  (cytoplasm)
   Genes: ERR2230163.contigs.RAST.CDS.441
   MetaNetX MNXR27715

47. 9-methyl-decanoyl-ACPmalonyl-[acyl-carrier-protein] C-acyltransferase (decarboxylating), EC 2.3.1.41
   9-methyl-decanoyl-ACP + proton + Malonyl-[acyl-carrier protein] => 11-methyl-3-oxo-dodecanoyl-ACP + acyl carrier protein + Carbon dioxide  (cytoplasm)
   Genes: ERR2230163.contigs.RAST.CDS.2286 and (ERR2230163.contigs.RAST.CDS.4271 or ERR2230163.contigs.RAST.CDS.4353)
   MetaNetX MNXR47564

48. 11-methyl-3-oxo-dodecanoyl-ACPNADP+ oxidoreductase, EC 1.1.1.100
   11-methyl-3-oxo-dodecanoyl-ACP + proton + Nicotinamide adenine dinucleotide phosphate - reduced <=> 11-methyl-3-hydroxy-dodecanoyl-ACP + Nicotinamide adenine dinucleotide phosphate  (cytoplasm)
   Genes: ERR2230163.contigs.RAST.CDS.4354 or ERR2230163.contigs.RAST.CDS.628 or ERR2230163.contigs.RAST.CDS.32 or ERR2230163.contigs.RAST.CDS.5338 or ERR2230163.contigs.RAST.CDS.894
   MetaNetX MNXR27671

49. 11-methyl-3-hydroxy-dodecanoyl-ACP hydro-lyase, EC 4.2.1.59
   11-methyl-3-hydroxy-dodecanoyl-ACP => 11-methyl-trans-dodec-2-enoyl-ACP + Water  (cytoplasm)
   MetaNetX MNXR27672

50. 11-methyl-trans-dodec-2-enoyl-ACPNAD+ oxidoreductase (A-specific), EC 1.3.1.9
   11-methyl-trans-dodec-2-enoyl-ACP + proton + Nicotinamide adenine dinucleotide - reduced => 11-methyl-dodecanoyl-ACP + Nicotinamide adenine dinucleotide  (cytoplasm)
   Genes: ERR2230163.contigs.RAST.CDS.441
   MetaNetX MNXR27716

51. 4-methyl-3-oxo-hexanoyl-ACPmalonyl-[acyl-carrier-protein] C-acyltransferase (decarboxylating), EC 2.3.1.41
   2-methylbutanoyl-ACP,2-methylbutyryl-ACP + proton + Malonyl-[acyl-carrier protein] => 4-methyl-3-oxo-hexanoyl-ACP + acyl carrier protein + Carbon dioxide  (cytoplasm)
   Genes: (ERR2230163.contigs.RAST.CDS.4271 or ERR2230163.contigs.RAST.CDS.4353) and ERR2230163.contigs.RAST.CDS.2286
   MetaNetX MNXR47554

52. 4-methyl-3-oxo-hexanoyl-ACPNADP+ oxidoreductase, EC 1.1.1.100
   4-methyl-3-oxo-hexanoyl-ACP + proton + Nicotinamide adenine dinucleotide phosphate - reduced <=> 4-methyl-3-hydroxy-hexanoyl-ACP + Nicotinamide adenine dinucleotide phosphate  (cytoplasm)
   Genes: ERR2230163.contigs.RAST.CDS.894 or ERR2230163.contigs.RAST.CDS.4354 or ERR2230163.contigs.RAST.CDS.628 or ERR2230163.contigs.RAST.CDS.32 or ERR2230163.contigs.RAST.CDS.5338
   MetaNetX MNXR27634

53. 4-methyl-3-hydroxy-hexanoyl-ACP hydro-lyase, EC 4.2.1.59
   4-methyl-3-hydroxy-hexanoyl-ACP => 4-methyl-trans-hex-2-enoyl-ACP + Water  (cytoplasm)
   MetaNetX MNXR27635

54. 4-methyl-trans-hex-2-enoyl-ACPNAD+ oxidoreductase (A-specific), EC 1.3.1.9
   4-methyl-trans-hex-2-enoyl-ACP + proton + Nicotinamide adenine dinucleotide - reduced => 4-methyl-hexanoyl-ACP + Nicotinamide adenine dinucleotide  (cytoplasm)
   Genes: ERR2230163.contigs.RAST.CDS.441
   MetaNetX MNXR27707

55. 4-methyl-hexanoyl-ACPmalonyl-[acyl-carrier-protein] C-acyltransferase (decarboxylating), EC 2.3.1.41
   4-methyl-hexanoyl-ACP + proton + Malonyl-[acyl-carrier protein] => 6-methyl-3-oxo-octanoyl-ACP + acyl carrier protein + Carbon dioxide  (cytoplasm)
   Genes: ERR2230163.contigs.RAST.CDS.2286 and (ERR2230163.contigs.RAST.CDS.4271 or ERR2230163.contigs.RAST.CDS.4353)
   MetaNetX MNXR47555

56. 6-methyl-3-oxo-octanoyl-ACPNADP+ oxidoreductase, EC 1.1.1.100
   6-methyl-3-oxo-octanoyl-ACP + proton + Nicotinamide adenine dinucleotide phosphate - reduced <=> 6-methyl-3-hydroxy-octanoyl-ACP + Nicotinamide adenine dinucleotide phosphate  (cytoplasm)
   Genes: ERR2230163.contigs.RAST.CDS.894 or ERR2230163.contigs.RAST.CDS.628 or ERR2230163.contigs.RAST.CDS.4354 or ERR2230163.contigs.RAST.CDS.32 or ERR2230163.contigs.RAST.CDS.5338
   MetaNetX MNXR27638

57. 6-methyl-3-hydroxy-octanoyl-ACP hydro-lyase, EC 4.2.1.59
   6-methyl-3-hydroxy-octanoyl-ACP => 6-methyl-trans-oct-2-enoyl-ACP + Water  (cytoplasm)
   MetaNetX MNXR27639

58. 6-methyl-trans-oct-2-enoyl-ACPNAD+ oxidoreductase (A-specific), EC 1.3.1.9
   6-methyl-trans-oct-2-enoyl-ACP + proton + Nicotinamide adenine dinucleotide - reduced => 6-methyl-octanoyl-ACP + Nicotinamide adenine dinucleotide  (cytoplasm)
   Genes: ERR2230163.contigs.RAST.CDS.441
   MetaNetX MNXR27708

59. 6-methyl-octanoyl-ACPmalonyl-[acyl-carrier-protein] C-acyltransferase (decarboxylating), EC 2.3.1.41
   6-methyl-octanoyl-ACP + proton + Malonyl-[acyl-carrier protein] => 8-methyl-3-oxo-decanoyl-ACP + acyl carrier protein + Carbon dioxide  (cytoplasm)
   Genes: ERR2230163.contigs.RAST.CDS.2286 and (ERR2230163.contigs.RAST.CDS.4353 or ERR2230163.contigs.RAST.CDS.4271)
   MetaNetX MNXR47556

60. 8-methyl-3-oxo-decanoyl-ACPNADP+ oxidoreductase, EC 1.1.1.100
   8-methyl-3-oxo-decanoyl-ACP + proton + Nicotinamide adenine dinucleotide phosphate - reduced <=> 8-methyl-3-hydroxy-decanoyl-ACP + Nicotinamide adenine dinucleotide phosphate  (cytoplasm)
   Genes: ERR2230163.contigs.RAST.CDS.5338 or ERR2230163.contigs.RAST.CDS.4354 or ERR2230163.contigs.RAST.CDS.628 or ERR2230163.contigs.RAST.CDS.32 or ERR2230163.contigs.RAST.CDS.894
   MetaNetX MNXR27642

61. 8-methyl-3-hydroxy-decanoyl-ACP hydro-lyase, EC 4.2.1.59
   8-methyl-3-hydroxy-decanoyl-ACP => 8-methyl-trans-dec-2-enoyl-ACP + Water  (cytoplasm)
   MetaNetX MNXR27643

62. 8-methyl-trans-dec-2-enoyl-ACPNAD+ oxidoreductase (A-specific), EC 1.3.1.9
   8-methyl-trans-dec-2-enoyl-ACP + proton + Nicotinamide adenine dinucleotide - reduced => 8-methyl-decanoyl-ACP + Nicotinamide adenine dinucleotide  (cytoplasm)
   Genes: ERR2230163.contigs.RAST.CDS.441
   MetaNetX MNXR27709

63. 8-methyl-decanoyl-ACPmalonyl-[acyl-carrier-protein] C-acyltransferase (decarboxylating), EC 2.3.1.41
   8-methyl-decanoyl-ACP + proton + Malonyl-[acyl-carrier protein] => 10-methyl-3-oxo-dodecanoyl-ACP + acyl carrier protein + Carbon dioxide  (cytoplasm)
   Genes: ERR2230163.contigs.RAST.CDS.2286 and (ERR2230163.contigs.RAST.CDS.4353 or ERR2230163.contigs.RAST.CDS.4271)
   MetaNetX MNXR47557

64. 10-methyl-3-oxo-dodecanoyl-ACPNADP+ oxidoreductase, EC 1.1.1.100
   10-methyl-3-oxo-dodecanoyl-ACP + proton + Nicotinamide adenine dinucleotide phosphate - reduced <=> 10-methyl-3-hydroxy-dodecanoyl-ACP + Nicotinamide adenine dinucleotide phosphate  (cytoplasm)
   Genes: ERR2230163.contigs.RAST.CDS.894 or ERR2230163.contigs.RAST.CDS.5338 or ERR2230163.contigs.RAST.CDS.4354 or ERR2230163.contigs.RAST.CDS.32 or ERR2230163.contigs.RAST.CDS.628
   MetaNetX MNXR27646

65. 10-methyl-3-hydroxy-dodecanoyl-ACP hydro-lyase, EC 4.2.1.59
   10-methyl-3-hydroxy-dodecanoyl-ACP => 10-methyl-trans-dodec-2-enoyl-ACP + Water  (cytoplasm)
   MetaNetX MNXR27647

66. 10-methyl-trans-dodec-2-enoyl-ACPNAD+ oxidoreductase (A-specific), EC 1.3.1.9
   10-methyl-trans-dodec-2-enoyl-ACP + proton + Nicotinamide adenine dinucleotide - reduced => 10-methyl-dodecanoyl-ACP + Nicotinamide adenine dinucleotide  (cytoplasm)
   Genes: ERR2230163.contigs.RAST.CDS.441
   MetaNetX MNXR27710

67. 4-methyl-pentanoyl-ACPmalonyl-[acyl-carrier-protein] C-acyltransferase (decarboxylating), EC 2.3.1.41
   4-methyl-pentanoyl-ACP + proton + Malonyl-[acyl-carrier protein] => 6-methyl-3-oxo-heptanoyl-ACP + acyl carrier protein + Carbon dioxide  (cytoplasm)
   Genes: (ERR2230163.contigs.RAST.CDS.4353 or ERR2230163.contigs.RAST.CDS.4271) and ERR2230163.contigs.RAST.CDS.2286
   MetaNetX MNXR47569

68. 6-methyl-3-oxo-heptanoyl-ACPNADP+ oxidoreductase, EC 1.1.1.100
   6-methyl-3-oxo-heptanoyl-ACP + proton + Nicotinamide adenine dinucleotide phosphate - reduced <=> 6-methyl-3-hydroxy-heptanoyl-ACP + Nicotinamide adenine dinucleotide phosphate  (cytoplasm)
   Genes: ERR2230163.contigs.RAST.CDS.894 or ERR2230163.contigs.RAST.CDS.628 or ERR2230163.contigs.RAST.CDS.4354 or ERR2230163.contigs.RAST.CDS.32 or ERR2230163.contigs.RAST.CDS.5338
   MetaNetX MNXR27688

69. 3-oxoacyl-[acyl-carrier-protein] synthase (n-C6:0), EC 2.3.1.41
   Butyryl-ACP (n-C4:0ACP) + proton + Malonyl-[acyl-carrier protein] => 3-Oxohexanoyl-[acyl-carrier protein] + acyl carrier protein + Carbon dioxide  (cytoplasm)
   Genes: ERR2230163.contigs.RAST.CDS.2286 and (ERR2230163.contigs.RAST.CDS.4271 or ERR2230163.contigs.RAST.CDS.4353)
   MetaNetX MNXR81385

70. 3-oxoacyl-[acyl-carrier-protein] reductase (n-C6:0), EC 1.1.1.100
   3-Oxohexanoyl-[acyl-carrier protein] + proton + Nicotinamide adenine dinucleotide phosphate - reduced <=> (R)-3-Hydroxyhexanoyl-[acyl-carrier protein] + Nicotinamide adenine dinucleotide phosphate  (cytoplasm)
   Genes: ERR2230163.contigs.RAST.CDS.894 or ERR2230163.contigs.RAST.CDS.5338 or ERR2230163.contigs.RAST.CDS.628 or ERR2230163.contigs.RAST.CDS.4354 or ERR2230163.contigs.RAST.CDS.32
   MetaNetX MNXR68190

71. 6-methyl-heptanoyl-ACPmalonyl-[acyl-carrier-protein] C-acyltransferase (decarboxylating), EC 2.3.1.41
   6-methyl-heptanoyl-ACP + proton + Malonyl-[acyl-carrier protein] => 8-methyl-3-oxo-nonanoyl-ACP + acyl carrier protein + Carbon dioxide  (cytoplasm)
   Genes: ERR2230163.contigs.RAST.CDS.2286 and (ERR2230163.contigs.RAST.CDS.4353 or ERR2230163.contigs.RAST.CDS.4271)
   MetaNetX MNXR47570

72. 8-methyl-3-oxo-nonanoyl-ACPNADP+ oxidoreductase, EC 1.1.1.100
   8-methyl-3-oxo-nonanoyl-ACP + proton + Nicotinamide adenine dinucleotide phosphate - reduced <=> 8-methyl-3-hydroxy-nonanoyl-ACP + Nicotinamide adenine dinucleotide phosphate  (cytoplasm)
   Genes: ERR2230163.contigs.RAST.CDS.894 or ERR2230163.contigs.RAST.CDS.5338 or ERR2230163.contigs.RAST.CDS.4354 or ERR2230163.contigs.RAST.CDS.628 or ERR2230163.contigs.RAST.CDS.32
   MetaNetX MNXR27692

73. 3-oxoacyl-[acyl-carrier-protein] synthase (n-C8:0), EC 2.3.1.41
   proton + Hexanoyl-ACP (n-C6:0ACP) + Malonyl-[acyl-carrier protein] => 3-Oxooctanoyl-[acyl-carrier protein] + acyl carrier protein + Carbon dioxide  (cytoplasm)
   Genes: (ERR2230163.contigs.RAST.CDS.4271 or ERR2230163.contigs.RAST.CDS.4353) and ERR2230163.contigs.RAST.CDS.2286
   MetaNetX MNXR81386

74. 3-oxoacyl-[acyl-carrier-protein] reductase (n-C8:0), EC 1.1.1.100
   3-Oxooctanoyl-[acyl-carrier protein] + proton + Nicotinamide adenine dinucleotide phosphate - reduced <=> (R)-3-Hydroxyoctanoyl-[acyl-carrier protein] + Nicotinamide adenine dinucleotide phosphate  (cytoplasm)
   Genes: ERR2230163.contigs.RAST.CDS.4354 or ERR2230163.contigs.RAST.CDS.32 or ERR2230163.contigs.RAST.CDS.628 or ERR2230163.contigs.RAST.CDS.5338 or ERR2230163.contigs.RAST.CDS.894
   MetaNetX MNXR68191

75. 8-methyl-nonanoyl-ACPmalonyl-[acyl-carrier-protein] C-acyltransferase (decarboxylating), EC 2.3.1.41
   8-methyl-nonanoyl-ACP + proton + Malonyl-[acyl-carrier protein] => 10-methyl-3-oxo-undecanoyl-ACP + acyl carrier protein + Carbon dioxide  (cytoplasm)
   Genes: ERR2230163.contigs.RAST.CDS.2286 and (ERR2230163.contigs.RAST.CDS.4271 or ERR2230163.contigs.RAST.CDS.4353)
   MetaNetX MNXR47571

76. 10-methyl-3-oxo-undecanoyl-ACPNADP+ oxidoreductase, EC 1.1.1.100
   10-methyl-3-oxo-undecanoyl-ACP + proton + Nicotinamide adenine dinucleotide phosphate - reduced <=> 10-methyl-3-hydroxy-undecanoyl-ACP + Nicotinamide adenine dinucleotide phosphate  (cytoplasm)
   Genes: ERR2230163.contigs.RAST.CDS.4354 or ERR2230163.contigs.RAST.CDS.628 or ERR2230163.contigs.RAST.CDS.32 or ERR2230163.contigs.RAST.CDS.5338 or ERR2230163.contigs.RAST.CDS.894
   MetaNetX MNXR27696

77. beta-ketoacyl-ACP synthase, EC 2.3.1.41
   Acetyl-ACP + proton + Malonyl-[acyl-carrier protein] => acyl carrier protein + Acetoacetyl-ACP + Carbon dioxide  (cytoplasm)
   Genes: (ERR2230163.contigs.RAST.CDS.4271 or ERR2230163.contigs.RAST.CDS.4353) and ERR2230163.contigs.RAST.CDS.2286
   MetaNetX MNXR83172

78. 3-oxoacyl-[acyl-carrier-protein] reductase (n-C4:0), EC 1.1.1.100
   Acetoacetyl-ACP + proton + Nicotinamide adenine dinucleotide phosphate - reduced <=> (3R)-3-Hydroxyacyl-[acyl-carrier protein] + Nicotinamide adenine dinucleotide phosphate  (cytoplasm)
   Genes: ERR2230163.contigs.RAST.CDS.628 or ERR2230163.contigs.RAST.CDS.4354 or ERR2230163.contigs.RAST.CDS.32 or ERR2230163.contigs.RAST.CDS.5338 or ERR2230163.contigs.RAST.CDS.894
   MetaNetX MNXR74285

79. 10-methyl-trans-undec-2-enoyl-ACPNAD+ oxidoreductase (A-specific), EC 1.3.1.9
   10-methyl-trans-undec-2-enoyl-ACP + proton + Nicotinamide adenine dinucleotide - reduced => 10-methyl-undecanoyl-ACP + Nicotinamide adenine dinucleotide  (cytoplasm)
   Genes: ERR2230163.contigs.RAST.CDS.441
   MetaNetX MNXR27722

80. enoyl-[acyl-carrier-protein] reductase (NADH) (n-C12:0), EC 1.3.1.9
   proton + Nicotinamide adenine dinucleotide - reduced + trans-Dodec-2-enoyl-[acyl-carrier protein] => Dodecanoyl-ACP (n-C12:0ACP) + Nicotinamide adenine dinucleotide  (cytoplasm)
   Genes: ERR2230163.contigs.RAST.CDS.441
   MetaNetX MNXR68770

81. 12-methyl-trans-tridec-2-enoyl-ACPNAD+ oxidoreductase (A-specific), EC 1.3.1.9
   12-methyl-trans-tridec-2-enoyl-ACP + proton + Nicotinamide adenine dinucleotide - reduced => 12-methyl-tridecanoyl-ACP + Nicotinamide adenine dinucleotide  (cytoplasm)
   Genes: ERR2230163.contigs.RAST.CDS.441
   MetaNetX MNXR27723

82. enoyl-[acyl-carrier-protein] reductase (NADH) (n-C14:0), EC 1.3.1.9
   proton + Nicotinamide adenine dinucleotide - reduced + trans-Tetradec-2-enoyl-[acyl-carrier protein] => Myristoyl-ACP (n-C14:0ACP) + Nicotinamide adenine dinucleotide  (cytoplasm)
   Genes: ERR2230163.contigs.RAST.CDS.441
   MetaNetX MNXR68773

83. 14-methyl-trans-pentadec-2-enoyl-ACPNAD+ oxidoreductase (A-specific), EC 1.3.1.9
   14-methyl-trans-pentadec-2-enoyl-ACP + proton + Nicotinamide adenine dinucleotide - reduced => 14-methyl-pentadecanoyl-ACP + Nicotinamide adenine dinucleotide  (cytoplasm)
   Genes: ERR2230163.contigs.RAST.CDS.441
   MetaNetX MNXR27724

84. enoyl-[acyl-carrier-protein] reductase (NADH) (n-C16:0), EC 1.3.1.9
   proton + Nicotinamide adenine dinucleotide - reduced + trans-Hexadec-2-enoyl-[acyl-carrier protein] => Nicotinamide adenine dinucleotide + Palmitoyl-ACP (n-C16:0ACP)  (cytoplasm)
   Genes: ERR2230163.contigs.RAST.CDS.441
   MetaNetX MNXR74372

85. enoyl-[acyl-carrier-protein] reductase (NADH) (n-C18:0), EC 1.3.1.9
   proton + Nicotinamide adenine dinucleotide - reduced + trans-octadec-2-enoyl-[acyl-carrier protein] => Nicotinamide adenine dinucleotide + Octadecanoyl-ACP (n-C18:0ACP)  (cytoplasm)
   Genes: ERR2230163.contigs.RAST.CDS.441
   MetaNetX MNXR27738

86. enoyl-[acyl-carrier-protein] reductase (NADH) (n-C4:0), EC 1.3.1.9
   But-2-enoyl-[acyl-carrier protein] + proton + Nicotinamide adenine dinucleotide - reduced => Butyryl-ACP (n-C4:0ACP) + Nicotinamide adenine dinucleotide  (cytoplasm)
   Genes: ERR2230163.contigs.RAST.CDS.441

87. 4-methyl-trans-pent-2-enoyl-ACPNAD+ oxidoreductase (A-specific), EC 1.3.1.9
   4-methyl-trans-pent-2-enoyl-ACP + proton + Nicotinamide adenine dinucleotide - reduced => 4-methyl-pentanoyl-ACP + Nicotinamide adenine dinucleotide  (cytoplasm)
   Genes: ERR2230163.contigs.RAST.CDS.441
   MetaNetX MNXR27719

88. enoyl-[acyl-carrier-protein] reductase (NADH) (n-C6:0), EC 1.3.1.9
   proton + Nicotinamide adenine dinucleotide - reduced + trans-Hex-2-enoyl-[acyl-carrier protein] => Hexanoyl-ACP (n-C6:0ACP) + Nicotinamide adenine dinucleotide  (cytoplasm)
   Genes: ERR2230163.contigs.RAST.CDS.441
   MetaNetX MNXR68780

89. 6-methyl-trans-hept-2-enoyl-ACPNAD+ oxidoreductase (A-specific), EC 1.3.1.9
   6-methyl-trans-hept-2-enoyl-ACP + proton + Nicotinamide adenine dinucleotide - reduced => 6-methyl-heptanoyl-ACP + Nicotinamide adenine dinucleotide  (cytoplasm)
   Genes: ERR2230163.contigs.RAST.CDS.441
   MetaNetX MNXR27720

90. enoyl-[acyl-carrier-protein] reductase (NADH) (n-C8:0), EC 1.3.1.9
   proton + Nicotinamide adenine dinucleotide - reduced + trans-Oct-2-enoyl-[acyl-carrier protein] => Nicotinamide adenine dinucleotide + Octanoyl-ACP (n-C8:0ACP)  (cytoplasm)
   Genes: ERR2230163.contigs.RAST.CDS.441
   MetaNetX MNXR68782

91. 8-methyl-trans-non-2-enoyl-ACPNAD+ oxidoreductase (A-specific), EC 1.3.1.9
   8-methyl-trans-non-2-enoyl-ACP + proton + Nicotinamide adenine dinucleotide - reduced => 8-methyl-nonanoyl-ACP + Nicotinamide adenine dinucleotide  (cytoplasm)
   Genes: ERR2230163.contigs.RAST.CDS.441
   MetaNetX MNXR27721

92. Fatty-Acid- Coenzyme A Ligase (Tetradecanoate), EC 6.2.1.3
   ATP + Coenzyme A + tetradecanoate (n-C14:0) => AMP + Diphosphate + Tetradecanoyl-CoA (n-C14:0CoA)  (cytoplasm)
   Genes: ERR2230163.contigs.RAST.CDS.3489 or ERR2230163.contigs.RAST.CDS.2667 or ERR2230163.contigs.RAST.CDS.265 or ERR2230163.contigs.RAST.CDS.2369 or ERR2230163.contigs.RAST.CDS.5336 or ERR2230163.contigs.RAST.CDS.2352

93. C160 Fatty Acid Activation, EC 6.2.1.3
   ATP + Coenzyme A + Hexadecanoate (n-C16:0) => AMP + Palmitoyl-CoA (n-C16:0CoA) + Diphosphate  (cytoplasm)
   Genes: ERR2230163.contigs.RAST.CDS.2352 or ERR2230163.contigs.RAST.CDS.5336 or ERR2230163.contigs.RAST.CDS.2369 or ERR2230163.contigs.RAST.CDS.265 or ERR2230163.contigs.RAST.CDS.2667 or ERR2230163.contigs.RAST.CDS.3489

94. Fatty-Acid- Coenzyme A Ligase (Hexadecenoate)
   ATP + Coenzyme A + Hexadecenoate (n-C16:1) <=> AMP + Hexadecenoyl-CoA (n-C16:1CoA) + Diphosphate  (cytoplasm)
   Genes: ERR2230163.contigs.RAST.CDS.3489 or ERR2230163.contigs.RAST.CDS.2667 or ERR2230163.contigs.RAST.CDS.265 or ERR2230163.contigs.RAST.CDS.2369 or ERR2230163.contigs.RAST.CDS.5336 or ERR2230163.contigs.RAST.CDS.2352
   MetaNetX MNXR99156

95. C180 Fatty Acid Activation, EC 6.2.1.3
   ATP + Coenzyme A + octadecanoate (n-C18:0) => AMP + Diphosphate + Stearoyl-CoA (n-C18:0CoA)  (cytoplasm)
   Genes: ERR2230163.contigs.RAST.CDS.265 or ERR2230163.contigs.RAST.CDS.2369 or ERR2230163.contigs.RAST.CDS.5336 or ERR2230163.contigs.RAST.CDS.2352 or ERR2230163.contigs.RAST.CDS.3489 or ERR2230163.contigs.RAST.CDS.2667

96. C181 Fatty Acid Activation, EC 6.2.1.3
   ATP + Coenzyme A + octadecenoate (n-C18:1) => AMP + Octadecenoyl-CoA (n-C18:1CoA) + Diphosphate  (cytoplasm)
   Genes: ERR2230163.contigs.RAST.CDS.2667 or ERR2230163.contigs.RAST.CDS.3489 or ERR2230163.contigs.RAST.CDS.265 or ERR2230163.contigs.RAST.CDS.2352 or ERR2230163.contigs.RAST.CDS.5336 or ERR2230163.contigs.RAST.CDS.2369

97. fatty-acid--CoA ligase (ANTEISO15), EC 6.2.1.3
   ATP + Coenzyme A + Fatty acid (Anteiso-C15:0) <=> fa4coa,Anteiso-C15:0 CoA Anteisopentadecanoyl-CoA + AMP + Diphosphate  (cytoplasm)
   Genes: ERR2230163.contigs.RAST.CDS.2667 or ERR2230163.contigs.RAST.CDS.3489 or ERR2230163.contigs.RAST.CDS.265 or ERR2230163.contigs.RAST.CDS.2352 or ERR2230163.contigs.RAST.CDS.2369 or ERR2230163.contigs.RAST.CDS.5336
   MetaNetX MNXR27602

98. fatty-acid--CoA ligase (ANTEISO17), EC 6.2.1.3
   ATP + Coenzyme A + Fatty acid (Anteiso-C17:0) <=> fa12coa,Anteiso-C17:0 CoA Anteisoheptadecanoyl-CoA + AMP + Diphosphate  (cytoplasm)
   Genes: ERR2230163.contigs.RAST.CDS.265 or ERR2230163.contigs.RAST.CDS.2352 or ERR2230163.contigs.RAST.CDS.5336 or ERR2230163.contigs.RAST.CDS.2369 or ERR2230163.contigs.RAST.CDS.2667 or ERR2230163.contigs.RAST.CDS.3489
   MetaNetX MNXR27605

99. fatty-acid--CoA ligase (ISO14), EC 6.2.1.3
   ATP + Coenzyme A + Fatty acid (Iso-C14:0) <=> AMP + fa1coa,Iso-C14:0 CoA Isotetradecanoyl-CoA + Diphosphate  (cytoplasm)
   Genes: ERR2230163.contigs.RAST.CDS.3489 or ERR2230163.contigs.RAST.CDS.2667 or ERR2230163.contigs.RAST.CDS.265 or ERR2230163.contigs.RAST.CDS.2369 or ERR2230163.contigs.RAST.CDS.5336 or ERR2230163.contigs.RAST.CDS.2352
   MetaNetX MNXR27601

100. fatty-acid--CoA ligase (ISO15), EC 6.2.1.3
   ATP + Coenzyme A + Fatty acid (Iso-C15:0) <=> AMP + fa3coa,Iso-C15:0 CoA Isopentadecanoyl-CoA + Diphosphate  (cytoplasm)
   Genes: ERR2230163.contigs.RAST.CDS.3489 or ERR2230163.contigs.RAST.CDS.2667 or ERR2230163.contigs.RAST.CDS.265 or ERR2230163.contigs.RAST.CDS.2369 or ERR2230163.contigs.RAST.CDS.5336 or ERR2230163.contigs.RAST.CDS.2352
   MetaNetX MNXR27603

101. fatty-acid--CoA ligase (ISO16), EC 6.2.1.3
   ATP + Coenzyme A + Fatty acid (iso-C16:0) <=> AMP + fa6coa,Iso-C16:0 CoA Isohexadecanoyl-CoA + Diphosphate  (cytoplasm)
   Genes: ERR2230163.contigs.RAST.CDS.5336 or ERR2230163.contigs.RAST.CDS.2369 or ERR2230163.contigs.RAST.CDS.2352 or ERR2230163.contigs.RAST.CDS.265 or ERR2230163.contigs.RAST.CDS.3489 or ERR2230163.contigs.RAST.CDS.2667
   MetaNetX MNXR27604

102. fatty-acid--CoA ligase (ISO17), EC 6.2.1.3
   ATP + Coenzyme A + Fatty acid (Iso-C17:0) <=> AMP + fa11coa, Iso-C17:0 CoA Isoheptadecanoyl-CoA + Diphosphate  (cytoplasm)
   Genes: ERR2230163.contigs.RAST.CDS.3489 or ERR2230163.contigs.RAST.CDS.2667 or ERR2230163.contigs.RAST.CDS.5336 or ERR2230163.contigs.RAST.CDS.2369 or ERR2230163.contigs.RAST.CDS.2352 or ERR2230163.contigs.RAST.CDS.265
   MetaNetX MNXR27606

Subsystem: Fatty acid synthesis